328812.163 (emmamglass/ProbioticsAndWomensHealth): Drug metabolism - cytochrome P450
Organism: Parabacteroides goldsteinii
4 reactions and 5 genes.
The model file names no subsystems; reactions are grouped by the subsystem or pathway that their identifiers have in BiGG, VMH, KEGG or MetaCyc, so a group may be only a fragment of its pathway.
Gene identifiers with a prefix, such as ges:VT84_03795, appear to be sequence matches in KEGG and can belong to other species.

1. 4-Glutathionyl Cyclophosphamide Hydrolase, EC 2.5.1.18
   Aldophosphamide + GSH ⇌ 4-Glutathionyl cyclophosphamide + H2O  (cytosol)
   Genes: ges:VT84_03795 or abs:AZOBR_p1130155 or mrm:A7982_02346 or hsi:BOX17_13615

2. 2-phenyl-1,3-propanediol monocarbamate:NAD+ oxidoreductase, EC 1.1.1.1
   2-Phenyl-1,3-propanediol monocarbamate + NAD ⇌ 3-Carbamoyl-2-phenylpropionaldehyde + NADH + H+  (cytosol)
   Genes: bfr:BF1290

3. 4-hydroxy-5-phenyltetrahydro-1,3-oxazin-2-one:NAD+ oxidoreductase, EC 1.1.1.1
   4-Hydroxy-5-phenyltetrahydro-1,3-oxazin-2-one + NAD → 5-Phenyl-1,3-oxazinane-2,4-dione + NADH + H+  (cytosol)
   Genes: bfr:BF1290

4. alcophosphamide:NAD+ oxidoreductase, EC 1.1.1.1
   NADH + H+ + Aldophosphamide ⇌ Alcophosphamide + NAD  (cytosol)
   Genes: bfr:BF1290